Leukotriene metabolism in Homo sapiens
Subsystem of Puniya2021 - Naive CD4+ T cell metabolic model (tkn-tub/bioelectrodynamics), a genome-scale metabolic model of Homo sapiens. It holds 4 reactions and 14 genes.

1. Membrane Dipeptidase (HMR_1085), EC 3.4.13.19
   H2O + Leukotriene D4 => Glycine + Leukotriene E4  (extracellular)
   Genes: DPEP1 or DPEP3 or DPEP2
   Evidence: PMID 3563417, 6293969

2. Carbonyl Reductase (NADPH) (HMR_1102), EC 1.1.1.184
   Leukotriene B4 + NADP+ => 12-Oxo-Leukotriene B4 + H+ + NADPH  (mitochondrion)
   Genes: DHRS4 or CBR1 or CBR3
   Evidence: PMID 7929234, 1326548

3. Alcohol Dehydrogenase (HMR_1129), EC 1.1.1.1
   W-Hydroxyl Leukotriene B4 + NAD+ <=> 20-Oxo-Leukotriene B4 + H+ + NADH  (cytoplasm)
   Genes: ADHFE1 or ADH6 or ADH1A or ADH7 or ADH1B or ADH5 or ADH4 or ADH1C
   Evidence: PMID 9862787, 11368003, 9799565

4. Carbonyl Reductase (NADPH) (HMR_1280), EC 1.1.1.184
   10,11-Dihydro-12-Epi-Leukotriene B4 + NADP+ <=> 10,11-Dihydro-12-Oxo-Ltb4 + H+ + NADPH  (cytoplasm)
   Genes: DHRS4 or CBR1 or CBR3

Genes: DPEP1, DPEP3, DPEP2, DHRS4, CBR1, CBR3, ADHFE1, ADH6, ADH1A, ADH7, ADH1B, ADH5, ADH4, ADH1C